One subsystem of Path2Models BMID000000142506, a genome-scale metabolic model of Neisseria meningitidis serogroup B (strain G2136): 24 reactions and 12 genes.
The model assigns no subsystems; reactions are grouped by the KEGG pathway of their KEGG reaction, so a group may be only a fragment of its pathway. Arrows are two-way because the pipeline did not curate directions.

- H2O + citraconate(2-) <-> D-erythro-3-methylmalate(2-) in the intracellular. R03898 (EC 4.2.1.35), encoded by NMBG2136_1153 or NMBG2136_1155.
- NADH(2-) + CO(2) + 2-oxobutanoate <-> D-erythro-3-methylmalate(2-) + NAD(+) in the intracellular. (2R,3S)-3-methylmalate:NAD+ oxidoreductase (EC 1.1.1.85, 1.1.1.n5), encoded by NMBG2136_1158.
- H(+) + NADH(2-) + (2S)-2-isopropyl-3-oxosuccinate(2-) <-> NAD(+) + (2R,3S)-3-isopropylmalate(2-) in the intracellular. 3-Isopropylmalate:NAD+ oxidoreductase (EC 1.1.1.85), encoded by NMBG2136_1158.
- (2R,3S)-3-isopropylmalate(2-) <-> 2-isopropylmaleate(2-) + H2O in the intracellular. 3-Isopropylmalate hydro-lyase (EC 4.2.1.33), encoded by NMBG2136_1153 or NMBG2136_1155.
- (2S)-2-isopropylmalate(2-) <-> 2-isopropylmaleate(2-) + H2O in the intracellular. 2-Isopropylmalate hydro-lyase (EC 4.2.1.33), encoded by NMBG2136_1153 or NMBG2136_1155.
- H(+) + NADH(2-) + NH4(+) + 4-methyl-2-oxopentanoate <-> L-leucine zwitterion + H2O + NAD(+) in the intracellular. L-leucine:NAD+ oxidoreductase (deaminating) (EC 1.4.1.9), encoded by NMBG2136_1762.
- 4-methyl-2-oxopentanoate + L-glutamate <-> L-leucine zwitterion + 2-oxoglutarate in the intracellular. L-Leucine:2-oxoglutarate aminotransferase (EC 2.6.1.42, 2.6.1.6, 2.6.1.67), encoded by NMBG2136_1762.
- 3-methyl-2-oxobutanoate + L-glutamate <-> L-valine zwitterion + 2-oxoglutarate in the intracellular. L-Valine:2-oxoglutarate aminotransferase (EC 2.6.1.42, 2.6.1.6), encoded by NMBG2136_1762 or NMBG2136_0393 or NMBG2136_1365.
- 2-oxoglutarate + L-isoleucine zwitterion <-> (S)-3-methyl-2-oxovalerate + L-glutamate in the intracellular. L-Isoleucine:2-oxoglutarate aminotransferase (EC 2.6.1.42, 2.6.1.67), encoded by NMBG2136_1762.
- H2O + (S)-3-methyl-2-oxovalerate <-> (2R,3R)-2,3-dihydroxy-3-methylpentanoate in the intracellular. (R)-2,3-Dihydroxy-3-methylpentanoate hydro-lyase (EC 4.2.1.9), encoded by NMBG2136_1074.
- H(+) + (R)-3-hydroxy-3-methyl-2-oxopentanoate + NADPH <-> (2R,3R)-2,3-dihydroxy-3-methylpentanoate + NADP(+) in the intracellular. (R)-2,3-Dihydroxy-3-methylpentanoate:NADP+ oxidoreductase (isomerizing) (EC 1.1.1.86), encoded by NMBG2136_1445.
- H(+) + 3-hydroxy-3-methyl-2-oxobutanoate + NADPH <-> NADP(+) + 2,3-dihydroxy-3-methylbutanoate in the intracellular. (R)-2,3-Dihydroxy-3-methylbutanoate:NADP+ oxidoreductase (isomerizing) (EC 1.1.1.86), encoded by NMBG2136_1445.
- 2,3-dihydroxy-3-methylbutanoate <-> H2O + 3-methyl-2-oxobutanoate in the intracellular. 2,3-Dihydroxy-3-methylbutanoate hydro-lyase (EC 4.2.1.9), encoded by NMBG2136_1074.
- H2O + acetyl-CoA(4-) + 3-methyl-2-oxobutanoate <-> H(+) + CoA + (2S)-2-isopropylmalate(2-) in the intracellular. acetyl-CoA:3-methyl-2-oxobutanoate C-acetyltransferase (thioester-hydrolysing, carboxymethyl-forming) (EC 2.3.3.13, 4.1.3.12), encoded by NMBG2136_1020.
- 3-methyl-2-oxobutanoate + L-alanine zwitterion <-> L-valine zwitterion + pyruvate in the intracellular. L-Valine:pyruvate aminotransferase (EC 2.6.1.66), encoded by NMBG2136_0393 or NMBG2136_1365 or NMBG2136_1762.
- H(+) + 2-oxobutanoate + pyruvate <-> (S)-2-hydroxy-2-ethyl-3-oxobutanoate + CO(2) in the intracellular. pyruvate:2-oxobutanoate acetaldehydetransferase (decarboxylating) (EC 2.2.1.6, 4.1.3.18), encoded by NMBG2136_1447 or NMBG2136_1448.
- (S)-2-hydroxy-2-ethyl-3-oxobutanoate <-> (R)-3-hydroxy-3-methyl-2-oxopentanoate in the intracellular. (S)-2-Aceto-2-hydroxybutanoate:NADP+ oxidoreductase (isomerizing) (EC 1.1.1.86, 5.4.99.3), encoded by NMBG2136_1445.
- H(+) + 2 pyruvate <-> CO(2) + 2-acetyllactate in the intracellular. pyruvate:pyruvate acetaldehydetransferase (decarboxylating) (EC 2.2.1.6, 4.1.3.18), encoded by NMBG2136_1447 or NMBG2136_1448.
- 3-hydroxy-3-methyl-2-oxobutanoate <-> 2-acetyllactate in the intracellular. 2-Acetolactate methylmutase (EC 1.1.1.86, 5.4.99.3), encoded by NMBG2136_1445.
- H(+) + (2S)-2-isopropyl-3-oxosuccinate(2-) <-> CO(2) + 4-methyl-2-oxopentanoate in the intracellular. R01652 (EC 1.1.1.85), encoded by NMBG2136_1158.
- H(+) + NADH(2-) + NH4(+) + 3-methyl-2-oxobutanoate <-> L-valine zwitterion + H2O + NAD(+) in the intracellular. L-Valine:NAD+ oxidoreductase(deaminating) (EC 1.4.1.23, 1.4.1.9), encoded by NMBG2136_0393 or NMBG2136_1365 or NMBG2136_1762.
- H2O + L-isoleucine zwitterion + NAD(+) <-> H(+) + NADH(2-) + NH4(+) + (S)-3-methyl-2-oxovalerate in the intracellular. L-Isoleucine:NAD+ oxidoreductase(deaminating) (EC 1.4.1.9), encoded by NMBG2136_1762.
- NH4(+) + 2-oxobutanoate <-> L-threonine zwitterion in the intracellular. L-threonine ammonia-lyase (2-oxobutanoate-forming) (EC 4.3.1.19), encoded by NMBG2136_0816.
- H2O + citraconate(2-) <-> D-citramalate(2-) in the intracellular. (R)-2-Methylmalate hydro-lyase (EC 4.2.1.35), encoded by NMBG2136_1153 or NMBG2136_1155.

Genes: NMBG2136_0816, NMBG2136_1762, NMBG2136_0393, NMBG2136_1365, NMBG2136_1153, NMBG2136_1155, NMBG2136_1158, NMBG2136_1445, NMBG2136_1020, NMBG2136_1074, NMBG2136_1447, NMBG2136_1448

Subsystem: Valine, leucine and isoleucine biosynthesis